Plant polysaccharide degradation in Clostridium botulinum A2 str Kyoto
Subsystem of AGORA2 Clostridium botulinum A2 str Kyoto, a genome-scale metabolic model of Clostridium botulinum A2 str Kyoto, version 2.01. It holds 3 reactions and 6 genes.

1. UDP-apiose:apigenin 7-O-beta-D-glucoside 2-O-beta-D-apiofuranosyltransferase
   Apigenin 7-O-beta-D-glucoside + UDP-apiose ⇌ Apigenin 7-O-[beta-D-apiosyl-(1->2)-beta-D-glucoside] + proton + UDP  (cytosol)
   Genes: CLM_RS16400

2. sucrose hydrolyzing enzyme, EC 3.2.1.26
   Water + Sucrose → D-Fructose + D-glucose  (cytosol)
   Genes: WP_012705605.1

3. Vicianin hydrolase
   Benzaldehyde cyanohydrin + Vicianose ⇌ Water + (R)-Vicianin  (cytosol)
   Genes: CLM_RS01520 or WP_011948070.1 or CLM_RS01570 or CLM_RS01625